Cardiolipin Biosynthesis CL(i-12:0/i-14:0/i-15:0/a-15:0) (SMP0051873, PW052781)

Organism: Homo sapiens
Category: Metabolite Pathway / Disease

Description:
Cardiolipin (CL) is an important component of the inner mitochondrial membrane where it constitutes about 20% of the total lipid composition. It is essential for the optimal function of numerous enzymes that are involved in mitochondrial energy metabolism. (Wikipedia) Cardiolipin biosynthesis occurs mainly in the mitochondria, but there also exists an alternative synthesis route for CDP-diacylglycerol that takes place in the endoplasmic reticulum. This second route may supplement this pathway. All membrane-localized enzymes are coloured dark green in the image. First, dihydroxyacetone phosphate (or glycerone phosphate) from glycolysis is used by the cytosolic enzyme glycerol-3-phosphate dehydrogenase [NAD(+)] to synthesize sn-glycerol 3-phosphate. Second, the mitochondrial outer membrane enzyme glycerol-3-phosphate acyltransferase esterifies an acyl-group to the sn-1 position of sn-glycerol 3-phosphate to form 1-acyl-sn-glycerol 3-phosphate (lysophosphatidic acid or LPA). Third, the enzyme 1-acyl-sn-glycerol-3-phosphate acyltransferase converts LPA into phosphatidic acid (PA or 1,2-diacyl-sn-glycerol 3-phosphate) by esterifying an acyl-group to the sn-2 position of the glycerol backbone. PA is then transferred to the inner mitochondrial membrane to continue cardiolipin synthesis. Fourth, magnesium-dependent phosphatidate cytidylyltransferase catalyzes the conversion of PA into CDP-diacylglycerol. Fifth, CDP-diacylglycerol--glycerol-3-phosphate 3-phosphatidyltransferase synthesizes phosphatidylglycerophosphate (PGP). Sixth, phosphatidylglycerophosphatase and protein-tyrosine phosphatase dephosphorylates PGP to form phosphatidylglycerol (PG). Last, cardiolipin synthase catalyzes the synthesis of cardiolipin by transferring a phosphatidyl group from a second CDP-diacylglycerol to PG. It requires a divalent metal cation cofactor. Newly synthesized cardiolipins undergo remodeling, a process carried out by the enzyme tafazzin. A mutated tafazzin gene disrupts this post-synthetic remodeling and causes Barth syndrome (BTHS), an X-linked human disease (PMID: 16973164). BTHS patients seem to lack acyl specificity and consequently, many potential cardiolipin species can exist (PMID: 16226238).

Reactions:
1. NADH + Dihydroxyacetone phosphate + Hydrogen Ion => NAD + Glycerol 3-phosphate; catalysed by Glycerol-3-phosphate dehydrogenase [NAD(+)], cytoplasmic (GPD1)
2. Isododecanoyl-CoA + Glycerol 3-phosphate => Coenzyme A + LPA(i-12:0/0:0); catalysed by Glycerol-3-phosphate acyltransferase 1, mitochondrial (GPAM)
3. LPA(i-12:0/0:0) + Isotetradecanoyl-CoA => Coenzyme A + PA(i-12:0/i-14:0); catalysed by 1-acyl-sn-glycerol-3-phosphate acyltransferase epsilon (AGPAT5)
4. PA(i-12:0/i-14:0) + Cytidine triphosphate => Pyrophosphate + CDP-DG(i-12:0/i-14:0); catalysed by Phosphatidate cytidylyltransferase 2 (CDS2); EC 2.7.7.41
5. Glycerol 3-phosphate + CDP-DG(i-12:0/i-14:0) => Cytidine monophosphate + PGP(i-12:0/i-14:0); catalysed by CDP-diacylglycerol--glycerol-3-phosphate 3-phosphatidyltransferase, mitochondrial (PGS1); EC 2.7.8.5
6. PGP(i-12:0/i-14:0) + Water => PG(i-12:0/i-14:0) + Phosphate; catalysed by Phosphatidylglycerophosphatase and protein-tyrosine phosphatase 1 (PTPMT1)
7. CDP-DG(i-15:0/a-15:0) + PG(i-12:0/i-14:0) => Cytidine monophosphate + CL(i-12:0/i-14:0/i-15:0/a-15:0); catalysed by Cardiolipin synthase (CRLS1)

Linked pathways:
Glycolysis via Dihydroxyacetone phosphate

Proteins:
Phosphatidate cytidylyltransferase 2 (CDS2, O95674); Cardiolipin synthase (CRLS1, Q9UJA2); CDP-diacylglycerol--glycerol-3-phosphate 3-phosphatidyltransferase, mitochondrial (PGS1, Q32NB8); Glycerol-3-phosphate acyltransferase 1, mitochondrial (GPAM, Q9HCL2); Glycerol-3-phosphate dehydrogenase [NAD(+)], cytoplasmic (GPD1, P21695); Phosphatidylglycerophosphatase and protein-tyrosine phosphatase 1 (PTPMT1, Q8WUK0); 1-acyl-sn-glycerol-3-phosphate acyltransferase epsilon (AGPAT5, Q9NUQ2)

Metabolites:
CDP-DG(i-12:0/i-14:0); CDP-DG(i-15:0/a-15:0); CL(i-12:0/i-14:0/i-15:0/a-15:0); Coenzyme A; Cytidine monophosphate; Cytidine triphosphate; Dihydroxyacetone phosphate; Glycerol 3-phosphate; Hydrogen Ion; Isododecanoyl-CoA; Isotetradecanoyl-CoA; LPA(i-12:0/0:0); NAD; NADH; PA(i-12:0/i-14:0); PG(i-12:0/i-14:0); PGP(i-12:0/i-14:0); Phosphate; Pyrophosphate; Water

References:
PMID 16678169, PMID 21173190, PMID 22409430, PMID 18238778, PMID 16460752, PMID 24549054, PMID 7772607, PMID 14702039, PMID 17974005